AGORA2 Clostridium clostridioforme 2 1 49FAA: Valine, leucine, and isoleucine metabolism
Organism: Clostridium clostridioforme 2 1 49FAA
30 reactions and 30 genes.

reaction | equation | compartment | EC | gene rule | PMID
ACOADH2: acyl-CoA dehydrogenase (Isobutiryl-CoA) | 2 isobutyryl-CoA(4-) + O2 -> 2 2-Methylprop-2-enoyl-CoA + 2 Water | cytosol | 1.3.8.1 | HMPREF9467_RS00430 or HMPREF9467_RS00440 | -
DHAD1: dihydroxy-acid dehydratase (2,3-dihydroxy-3-methylbutanoate) | (R)-2,3-Dihydroxy-3-methylbutanoate -> 3-methyl-2-oxobutanoate + Water | cytosol | 4.2.1.9 | 742735.4.1539.peg or 742735.4.1941.peg or 742735.4.3191.peg or 742735.4.3192.peg or 742735.4.3947.peg | -
3MOBS: 3-methyl-2-oxobutanoate synthase | 3-Carboxy-3-hydroxy-4-methylpentanoate + Coenzyme A + proton <-> 3-methyl-2-oxobutanoate + Acetyl-CoA + Water | cytosol | 2.3.3.13, 4.1.3.12 | 742735.4.1702.peg | -
VALTA: Valine Transaminase | 2-Oxoglutarate + L-valine <-> 3-methyl-2-oxobutanoate + L-glutamate | cytosol | 2.6.1.42, 2.6.1.6 | 742735.4.1631_18.peg | -
ILETA: Isoleucine Transaminase | 2-Oxoglutarate + L-isoleucine <-> 3-methyl-2-oxopentanoate + L-glutamate | cytosol | 2.6.1.42 | 742735.4.1631_18.peg | -
OIVD3: 2-oxoisovalerate dehydrogenase (acylating; 3-methyl-2-oxopentanoate) | 3-methyl-2-oxopentanoate + Coenzyme A + Nicotinamide adenine dinucleotide -> 2-methylbutanoyl-CoA(4-) + Carbon dioxide + Nicotinamide adenine dinucleotide - reduced | cytosol | 1.2.1.25 | - | -
ACOAD20: (S)-2-methylbutanoyl-CoA:oxygen 2,3-oxidoreductase | 2 2-methylbutanoyl-CoA(4-) + O2 -> 2 2-methylcrotonoyl-CoA(4-) + 2 Water | cytosol | 1.3.8.1 | HMPREF9467_RS00440 or HMPREF9467_RS00430 | -
LEUTA: Leucine Transaminase | 2-Oxoglutarate + L-leucine <-> 4-methyl-2-oxopentanoate + L-glutamate | cytosol | 2.6.1.42, 2.6.1.6, 2.6.1.67 | 742735.4.1631_18.peg | -
OIVD1r: 2-oxoisovalerate dehydrogenase (acylating; 4-methyl-2-oxopentaoate) | 4-methyl-2-oxopentanoate + Coenzyme A + Nicotinamide adenine dinucleotide <-> Carbon dioxide + Isovaleryl-CoA + Nicotinamide adenine dinucleotide - reduced | cytosol | 1.2.1.25 | - | -
HIBD: 3 hydroxyisobutyrate dehydrogenase | 3-hydroxy-2-methylpropanoate + Nicotinamide adenine dinucleotide -> 2-methyl-3-oxopropanoate + proton + Nicotinamide adenine dinucleotide - reduced | cytosol | 1.1.1.31 | WP_002586193.1 or WP_002586193.1 | -
IPMD2: (2R,3S)-3-methylmalate:NAD+ oxidoreductase | D-erythro-3-Methylmalate + Nicotinamide adenine dinucleotide -> 2-Oxobutanoate + Carbon dioxide + Nicotinamide adenine dinucleotide - reduced | cytosol | - | 742735.4.1940.peg | -
ACHBPL: (S)-2-Aceto-2-hydroxybutanoate pyruvate-lyase (carboxylating) | 2-Oxobutanoate + Hydroxy ethyl Thiamin diphosphate <-> (S)-2-Aceto-2-hydroxybutanoate + Thiamine diphosphate | cytosol | 2.2.1.6 | 742735.4.1942_6.peg or 742735.4.4985_7.peg | -
2AHBUTI: (S)-2-Aceto-2-hydroxybutanoate isomerase | (S)-2-Aceto-2-hydroxybutanoate <-> (R)-3-Hydroxy-3-methyl-2-oxopentanoate | cytosol | 1.1.1.86, 5.4.99.3 | (WP_002585138.1 or HMPREF9467_RS23820) or (WP_002585138.1 or HMPREF9467_RS23820) | -
23DHMPO: (R)-2,3-Dihydroxy-3-methylpentanoate:NADP+ oxidoreductase | (R)-2,3-Dihydroxy-3-methylpentanoate + Nicotinamide adenine dinucleotide phosphate <-> (R)-3-Hydroxy-3-methyl-2-oxopentanoate + proton + Nicotinamide adenine dinucleotide phosphate - reduced | cytosol | 1.1.1.86 | (HMPREF9467_RS23820 or WP_002585138.1) or (WP_002585138.1 or HMPREF9467_RS23820) | -
KARA2: ketol-acid reductoisomerase (2-Acetolactate) | (S)-2-Aceto-2-hydroxybutanoate + proton + Nicotinamide adenine dinucleotide phosphate - reduced <-> (R)-2,3-Dihydroxy-3-methylpentanoate + Nicotinamide adenine dinucleotide phosphate | cytosol | 1.1.1.86 | 742735.4.4986.peg | -
DHAD2: Dihydroxy-acid dehydratase (2,3-dihydroxy-3-methylpentanoate) | (R)-2,3-Dihydroxy-3-methylpentanoate -> 3-methyl-2-oxopentanoate + Water | cytosol | 4.2.1.9 | 742735.4.1539.peg or 742735.4.1941.peg or 742735.4.3191.peg or 742735.4.3192.peg or 742735.4.3947.peg | -
ACLS_a: pyruvatethiamin diphosphate acetaldehydetransferase | proton + Pyruvate + Thiamine diphosphate -> Carbon dioxide + Hydroxy ethyl Thiamin diphosphate | cytosol | 2.2.1.6 | (HMPREF9467_RS09470 and (WP_002569358.1 or HMPREF9467_RS23815)) or WP_002587353.1 | -
ACLS_b: 2-Acetolactate pyruvate-lyase (carboxylating) | (S)-2-Acetolactate + Thiamine diphosphate <-> Hydroxy ethyl Thiamin diphosphate + Pyruvate | cytosol | 2.2.1.6 | 742735.4.1942_6.peg or 742735.4.4985_7.peg | -
ACLS: acetolactate synthase | proton + 2 Pyruvate -> (S)-2-Acetolactate + Carbon dioxide | cytosol | 2.2.1.6 | WP_002587353.1 | -
ALACI: (S)-2-Acetolactate isomerase | (S)-2-Acetolactate <-> 2-Oxo-3-hydroxyisovalerate | cytosol | 5.4.99.3, 1.1.1.86 | 742735.4.4986.peg | -
KARA3: ketol-acid reductoisomerase (2,3-dihydroxy-3-methylbutanoate) | (R)-2,3-Dihydroxy-3-methylbutanoate + Nicotinamide adenine dinucleotide phosphate <-> 2-Oxo-3-hydroxyisovalerate + proton + Nicotinamide adenine dinucleotide phosphate - reduced | cytosol | 1.1.1.86 | 742735.4.4986.peg | -
KARA1: ketol-acid reductoisomerase (2,3-dihydroxy-3-methylbutanoate) | (R)-2,3-Dihydroxy-3-methylbutanoate + Nicotinamide adenine dinucleotide phosphate <-> (S)-2-Acetolactate + proton + Nicotinamide adenine dinucleotide phosphate - reduced | cytosol | 1.1.1.86 | 742735.4.4986.peg | -
IPMDr: 3-isopropylmalate dehydrogenase (EC 1.1.1.85) | 3-Carboxy-2-hydroxy-4-methylpentanoate + Nicotinamide adenine dinucleotide <-> 3-Carboxy-4-methyl-2-oxopentanoate + proton + Nicotinamide adenine dinucleotide - reduced | cytosol | 1.1.1.85 | 742735.4.1940.peg | -
OMCDC: 2-Oxo-4-methyl-3-carboxypentanoate decarboxylation | 3-Carboxy-4-methyl-2-oxopentanoate + proton -> 4-methyl-2-oxopentanoate + Carbon dioxide | cytosol | 1.1.1.85 | - | -
IPPMIa: 3-isopropylmalate dehydratase | 3-Carboxy-2-hydroxy-4-methylpentanoate <-> 2-Isopropylmaleate + Water | cytosol | 4.2.1.33 | 742735.4.4989_16.peg | -
IPPMIb: 2-isopropylmalate hydratase | 2-Isopropylmaleate + Water <-> 3-Carboxy-3-hydroxy-4-methylpentanoate | cytosol | 4.2.1.33 | 742735.4.4989_16.peg | -
MACCOAT: 2-Methylacetyl-CoA thiolase | 2-methylacetoacetyl-CoA(4-) + Coenzyme A -> Acetyl-CoA + Propanoyl-CoA | cytosol | 2.3.1.16 | HMPREF9467_RS21575 or HMPREF9467_RS00975 or HMPREF9467_RS06545 or WP_003523175.1 or WP_002584618.1 | -
MCCCr: Methylcrotonyl-CoA carboxylase | 3-methylbut-2-enoyl-CoA(4-) + ATP + Bicarbonate <-> trans-3-methylglutaconyl-CoA(5-) + ADP + proton + hydrogenphosphate | cytosol | 6.4.1.4 | HMPREF9467_RS09055 | -
MMSAD2: methylmalonate-semialdehyde dehydrogenase (propanol) | Coenzyme A + Nicotinamide adenine dinucleotide + Propanal -> proton + Nicotinamide adenine dinucleotide - reduced + Propanoyl-CoA | cytosol | 1.2.1.27 | HMPREF9467_RS17980 or HMPREF9467_RS18005 | -
VALCL: L-Valine carboxy-lyase | proton + L-valine <-> Carbon dioxide + Isobutylamine | cytosol | - | HMPREF9467_RS21745 | -

Genes: HMPREF9467_RS23820, WP_002585138.1, 742735.4.1702.peg, 742735.4.1942_6.peg, 742735.4.4985_7.peg, WP_002587353.1, HMPREF9467_RS09470, WP_002569358.1, HMPREF9467_RS23815, HMPREF9467_RS00440, HMPREF9467_RS00430, 742735.4.4986.peg, 742735.4.1539.peg, 742735.4.1941.peg, 742735.4.3191.peg, 742735.4.3192.peg, 742735.4.3947.peg, WP_002586193.1, 742735.4.1631_18.peg, 742735.4.1940.peg, 742735.4.4989_16.peg, HMPREF9467_RS21575, HMPREF9467_RS00975, HMPREF9467_RS06545, WP_003523175.1, WP_002584618.1, HMPREF9467_RS09055, HMPREF9467_RS17980, HMPREF9467_RS18005, HMPREF9467_RS21745